E. coli iJR904 (bioasp/meneco-pp): Exchange and demand reactions
Organism: an organism or community that the file does not name
138 reactions.

Boundary reactions, cytosol, leaves the system: P-Cresol; Aminoacetaldehyde; (2R,4S)-2-methyl-2,3,3,4-tetrahydroxytetrahydrofuran; Oxamate.

Boundary reactions, extraorganism, both ways: (R)-Propane-1,2-diol; (S)-Propane-1,2-diol; 2',3'-Cyclic AMP; 2',3'-Cyclic CMP; 2',3'-Cyclic UMP; 2,3-diaminopropionate; Meso-2,6-Diaminoheptanedioate; 3,4-Dihydroxyphenylacetaldehyde; 3 CMP C9H12N3O8P; Guanosine 3 phosphate C10H12N5O8P; 3-hydroxycinnamic acid; 3-(3-hydroxy-phenyl)propionate; 3 UMP C9H11N2O9P; 5-Dehydro-D-gluconate; 5-Methylthio-D-ribose; L-alanine-D-glutamate; L-alanine-D-glutamate-meso-2,6-diaminoheptanedioate-D-alanine; L-alanine-L-glutamate; N-Acetyl-D-galactosamine 1-phosphate; N-Acetyl-D-glucosamine 1-phosphate; N-Acetylmuramate; 4-Amino-4-deoxy-L-arabinose modified core oligosaccharide lipid A; O-Acetyl-L-serine; Silver; Agmatine; ala-B; ala-D; ala-L; all-D; N-Acetyl-D-glucosamine(anhydrous)N-Acetylmuramic acid; Aerobactin minus Fe3; arbtn-fe3; arg-L; ascb-L; asn-L; asp-L; Chloramphenicol; Core oligosaccharide lipid A; Core oligosaccharide lipid A diphosphate; Coprogen; cpgn-un; crn-D; Cu+; cys-D; cys-L; DAMP C10H12N5O6P; DCMP C9H12N3O7P; DGMP C10H12N5O7P; DIMP C10H12N4O7P; Doxorubicin; DUMP C9H11N2O8P; (enterobacterial common antigen)x4 core oligosaccharide lipid A; Phosphoethanolamine KDO(2)-lipid (A); Enterochelin; D-Fructose 6-phosphate; Fe(III)dicitrate; Ferric 2,3-dihydroxybenzoylserine; fe3hox-un; Fe-enterobactin; Generic ferrioxamine-Fe-III; Fructoselysine; fuc-L; Fusidic acid; D-Glucose 1-phosphate; Sn-Glycero-3-phosphoethanolamine; Glycerophosphoglycerol; Sn-Glycero-3-phospho-1-inositol; gal-bD; galct-D; galctn-D; galctn-L; D-Glucosamine 6-phosphate; GDP C10H12N5O11P2; glc-D; D-Glucuronate 1-phosphate; gln-L; glu-L; D-Glyceraldehyde; (R)-Glycerate; Glycerol 2-phosphate; Hepta-acylated core oligosaccharide lipid A (E. coli); Hepta-acylated KDO(2)-lipid (A); his-L; hom-L; Hexanoate (n-C6:0); ile-L; IMP C10H11N4O8P; KDO(2)-lipid IV(A); lac-D; lac-L; leu-L; KDO(2)-lipid (A); Lipoate; lys-L; lyx-L; mal-D; mal-L; Maltotetraose; 2(alpha-D-Mannosyl)-D-glycerate; met-D; met-L; metsox-S-L; S-Methyl-L-methionine; Novobiocin; Superoxide anion; Phenylacetaldehyde; phe-L; (R)-Pantothenate; pro-L; L-Prolinylglycine; pser-L; Alpha-D-Ribose 5-phosphate; Rifampin; rib-D; sbt-D; ser-D; ser-L; Selenite; Sulfur dioxide; tartr-D; Thiocyanate; thr-L; L-Threonine O-3-phosphate; trp-L; Tetradecenoate (n-C14:1); Tetracycline; Tungstate; tyr-L; Phosphotyrosine; UDP-N-acetyl-D-glucosamine; UDP-D-glucuronate; UMP C9H11N2O9P; val-L; Xanthosine 5'-phosphate.